One subsystem of pMeOH (Rodri-rf/Metabolic_engineering_weird_tests), a genome-scale metabolic model of Escherichia coli str. K-12 substr. MG1655: 1 reaction.
The model file names no subsystems; reactions are grouped by the subsystem or pathway that their identifiers have in BiGG, VMH, KEGG or MetaCyc, so a group may be only a fragment of its pathway.

Boundary reactions, extracellular space, leaves the system: Isethionic acid.

Subsystem: sulfoquinovose degradation V